Reactions with no subsystem in an organism or community that the file does not name (part 2 of 3)
Subsystem of S91_minglc_871_04-11-2021 (andreas-wagner-uzh/community-assembly-2022), a genome-scale metabolic model of an organism or community that the file does not name. It holds 742 reactions.

225. ECOLI_462_THZPSN
   ATP + L-Tyrosine + L-Cysteine + dxyl5p => 4hba + H2O + CO2 + PPi + AMP + L-Alanine + H+ + 4mpetz  (cytosol)

226. ijo1366_ECOLI_385_ALAR
   L-Alanine <=> D-Alanine  (cytosol)

227. ijo1366_ECOLI_5_ALAALAr
   ATP + 2 D-Alanine <=> ADP + Phosphate + H+ + alaala  (cytosol)

228. ijo1366_ECOLI_387_ALAALAD
   H2O + alaala => 2 D-Alanine  (cytosol)

229. 2-amino-4-ketopentanoate thiolase
   Acetyl-CoA + D-Alanine <=> CoA + 2-Amino-4-oxopentanoate  (cytosol)

230. ijo1366_ECOLI_380_ALATA_D2
   Pyridoxal phosphate + D-Alanine => Pyruvate + pyam5p  (cytosol)

231. ijo1366_ECOLI_365_ALATA_L
   2-Oxoglutarate + L-Alanine <=> Pyruvate + L-Glutamate  (cytosol)

232. ijo1366_ECOLI_445_DHDPS
   Pyruvate + aspsa => 2 H2O + H+ + 23dhdp  (cytosol)

233. ijo1366_ECOLI_68_DHDPRy
   NADPH + H+ + 23dhdp => NADP + thdp  (cytosol)

234. ijo1366_ECOLI_159_ACHBS
   Pyruvate + H+ + 2-Oxobutyrate => CO2 + 2ahbut  (cytosol)

235. ijo1366_ECOLI_123_KARA2
   NADPH + H+ + 2ahbut <=> NADP + 23dhmp  (cytosol)

236. ijo1366_ECOLI_71_DHAD2
   23dhmp => H2O + 3mop  (cytosol)

237. Valine:(S)-3-methyl-2-oxopentanoate aminotransferase
   L-Valine + 3mop <=> 3mob + L-Isoleucine  (cytosol)

238. 2-Hydroxy-2-isopropylbutanedioate formaldehyde-lyase
   2dhp <=> Formaldehyde + 3mob  (cytosol)

239. ijo1366_ECOLI_750_FALGTHLs
   GSH + Formaldehyde <=> Hydroxymethylglutathione  (cytosol)

240. ijo1366_ECOLI_219_IPPS
   H2O + Acetyl-CoA + 3mob => CoA + H+ + 3c3hmp  (cytosol)

241. ijo1366_ECOLI_150_IPPMIb
   H2O + 2ippm <=> 3c3hmp  (cytosol)

242. L-valine:NADP+ oxidoreductase (deaminating)
   H2O + NADP + L-Valine <=> NADPH + NH3 + H+ + 3mob  (cytosol)

243. ITP:pyruvate O2-phosphotransferase
   Pyruvate + ITP <=> Phosphoenolpyruvate + IDP  (cytosol)

244. ijo1366_ECOLI_1118_PSCVT
   Phosphoenolpyruvate + skm5p <=> Phosphate + 3psme  (cytosol)

245. ijo1366_ECOLI_244_CHORS
   3psme => Phosphate + chor  (cytosol)

246. PABB
   NH3 + chor <=> H2O + 4adcho  (cytosol)

247. ijo1366_ECOLI_249_ADCL
   4adcho => Pyruvate + H+ + 4abz  (cytosol)

248. ijo1366_ECOLI_634_PFL
   CoA + Pyruvate => Acetyl-CoA + for  (cytosol)

249. Acetyl-CoA C-acyltransferase (butanoyl-CoA) (r)
   Acetyl-CoA + btcoa <=> CoA + 3ohcoa  (cytosol)

250. ijo1366_ECOLI_293_ACCOAC
   ATP + Acetyl-CoA + hco3 => ADP + Phosphate + H+ + Malonyl-CoA  (cytosol)

251. ijo1366_ECOLI_336_MCOATA
   Malonyl-CoA + ACP <=> CoA + Malonyl-acyl-carrierprotein-  (cytosol)

252. ijo1366_ECOLI_667_3OAS120
   H+ + Malonyl-acyl-carrierprotein- + Decanoyl-ACP => CO2 + ACP + 3oddecACP  (cytosol)

253. ijo1366_ECOLI_330_AACPS4
   ATP + ACP + Hexadecenoate (n-C16:1) => PPi + AMP + Cis-hexadec-9-enoyl-[acyl-carrier protein] (n-C16:1)  (cytosol)

254. Acyl-(acyl carrier protein):phosphate acyltransferase (C16:1)
   Phosphate + H+ + Cis-hexadec-9-enoyl-[acyl-carrier protein] (n-C16:1) => ACP + Hexadecanoyl-phosphate (n-C16:1)  (cytosol)

255. ijo1366_ECOLI_331_AACPS6
   ATP + ACP + ocdca => PPi + AMP + Octadecanoyl-ACP (n-C18:0ACP)  (cytosol)

256. ijo1366_ECOLI_59_AGPAT180
   1-octadecanoyl-sn-glycerol 3-phosphate + Octadecanoyl-ACP (n-C18:0ACP) => ACP + 1,2-dioctadecanoyl-sn-glycerol 3-phosphate  (cytosol)

257. ijo1366_ECOLI_329_AACPS3
   ATP + ACP + hdca => PPi + AMP + palmACP  (cytosol)

258. ijo1366_ECOLI_57_AGPAT160
   1-hexadecanoyl-sn-glycerol 3-phosphate + palmACP => ACP + 1,2-dihexadecanoyl-sn-glycerol 3-phosphate  (cytosol)

259. ijo1366_ECOLI_206_UAGAAT
   uacgam + 3hmrsACP <=> ACP + u3aga  (cytosol)

260. ijo1366_ECOLI_1030_UHGADA
   H2O + u3aga => Acetate + u3hga  (cytosol)

261. ijo1366_ECOLI_286_ACKr
   ATP + Acetate <=> ADP + actp  (cytosol)

262. N8-acetylspermidine amidohydrolase
   H2O + n8aspmd <=> Acetate + Spermidine  (cytosol)

263. N-Acetyl-9-O-acetylneuraminate 9-O-acetylhydrolase
   H2O + N-Acetyl-9-O-acetylneuraminate <=> Acetate + acnam  (cytosol)

264. ijo1366_ECOLI_320_ACNML
   acnam => Pyruvate + acmana  (cytosol)

265. rxn01952
   Phosphate + acmana <=> H2O + acmanap  (cytosol)

266. ijo1366_ECOLI_205_U23GAAT
   3hmrsACP + u3hga => H+ + ACP + u23ga  (cytosol)

267. ijo1366_ECOLI_1074_LPADSS
   u23ga + lipidX => udp + H+ + lipidAds  (cytosol)

268. ijo1366_ECOLI_537_TDSK
   ATP + lipidAds => ADP + H+ + 2,3,2'3'-Tetrakis(beta-hydroxymyristoyl)-D-glucosaminyl-1,6-beta-D-glucosamine 1,4'-bisphosphate  (cytosol)

269. ijo1366_ECOLI_627_MOAT
   ckdo + 2,3,2'3'-Tetrakis(beta-hydroxymyristoyl)-D-glucosaminyl-1,6-beta-D-glucosamine 1,4'-bisphosphate => CMP + H+ + kdolipid4  (cytosol)

270. ijo1366_ECOLI_626_MOAT2
   kdolipid4 + ckdo => CMP + H+ + kdo2lipid4  (cytosol)

271. ijo1366_ECOLI_1029_USHD
   H2O + u23ga => 2 H+ + ump + lipidX  (cytosol)

272. ijo1366_ECOLI_571_UMPK
   ATP + ump <=> ADP + udp  (cytosol)

273. ijo1366_ECOLI_644_DASYN160
   CTP + H+ + 1,2-dihexadecanoyl-sn-glycerol 3-phosphate => PPi + CDP-1,2-dihexadecanoylglycerol  (cytosol)

274. ijo1366_ECOLI_601_PSSA160
   L-Serine + CDP-1,2-dihexadecanoylglycerol => CMP + H+ + Phosphatidylserine (dihexadecanoyl, n-C16:0)  (cytosol)

275. ijo1366_ECOLI_928_PSD160
   H+ + Phosphatidylserine (dihexadecanoyl, n-C16:0) => CO2 + Phosphatidylethanolamine (dihexadecanoyl, n-C16:0)  (cytosol)

276. Acyl-(acyl carrier protein):phosphate acyltransferase (C16:0)
   Phosphate + H+ + palmACP => ACP + Hexadecanoyl-phosphate (n-C16:0)  (cytosol)

277. Acyl-phosphate:glycerol-3-phosphate acyltransferase (C16:0)
   Glycerol-3-phosphate + Hexadecanoyl-phosphate (n-C16:0) => 1-hexadecanoyl-sn-glycerol 3-phosphate + Phosphate + H+  (cytosol)

278. Acyl-phosphate:glycerol-3-phosphate acyltransferase (C16:1)
   Glycerol-3-phosphate + Hexadecanoyl-phosphate (n-C16:1) => 1-hexadec-9-enoyl-sn-glycerol 3-phosphate + Phosphate + H+  (cytosol)

279. ijo1366_ECOLI_56_AGPAT161
   1-hexadec-9-enoyl-sn-glycerol 3-phosphate + Cis-hexadec-9-enoyl-[acyl-carrier protein] (n-C16:1) => ACP + 1,2-dihexadec-9-enoyl-sn-glycerol 3-phosphate  (cytosol)

280. ijo1366_ECOLI_645_DASYN161
   CTP + H+ + 1,2-dihexadec-9-enoyl-sn-glycerol 3-phosphate => PPi + CDP-1,2-dihexadec-9-enoylglycerol  (cytosol)

281. ijo1366_ECOLI_598_PSSA161
   L-Serine + CDP-1,2-dihexadec-9-enoylglycerol => CMP + H+ + Phosphatidylserine (dihexadec-9-enoyl, n-C16:1)  (cytosol)

282. ijo1366_ECOLI_929_PSD161
   H+ + Phosphatidylserine (dihexadec-9-enoyl, n-C16:1) => CO2 + Phosphatidylethanolamine (dihexadec-9enoyl, n-C16:1)  (cytosol)

283. ijo1366_ECOLI_989_PAPA161
   H2O + 1,2-dihexadec-9-enoyl-sn-glycerol 3-phosphate => 1,2-Diacyl-sn-glycerol (dihexadec-9-enoyl, n-C16:1) + Phosphate  (cytosol)

284. ijo1366_ECOLI_51_DAGK161
   1,2-Diacyl-sn-glycerol (dihexadec-9-enoyl, n-C16:1) + ATP => ADP + H+ + 1,2-dihexadec-9-enoyl-sn-glycerol 3-phosphate  (cytosol)

285. ijo1366_ECOLI_873_3OAS181
   H+ + Malonyl-acyl-carrierprotein- + Cis-hexadec-9-enoyl-[acyl-carrier protein] (n-C16:1) => 3-oxo-cis-vacc-11-enoyl-[acyl-carrier protein] + CO2 + ACP  (cytosol)

286. ijo1366_ECOLI_228_3OAR120
   NADPH + H+ + 3oddecACP <=> NADP + 3hddecACP  (cytosol)

287. ijo1366_ECOLI_197_3HAD120
   3hddecACP => H2O + tddec2eACP  (cytosol)

288. ijo1366_ECOLI_899_EAR120x
   NADH + H+ + tddec2eACP => NAD + ddcaACP  (cytosol)

289. ijo1366_ECOLI_677_3OAS140
   H+ + Malonyl-acyl-carrierprotein- + ddcaACP => CO2 + ACP + 3omrsACP  (cytosol)

290. ijo1366_ECOLI_233_3OAR140
   NADPH + H+ + 3omrsACP <=> NADP + 3hmrsACP  (cytosol)

291. ijo1366_ECOLI_204_3HAD140
   3hmrsACP => H2O + tmrs2eACP  (cytosol)

292. ijo1366_ECOLI_902_EAR140x
   NADH + H+ + tmrs2eACP => NAD + myrsACP  (cytosol)

293. ijo1366_ECOLI_965_FA140ACPHi
   H2O + myrsACP => H+ + ACP + ttdca  (cytosol)

294. Acyl-(acyl carrier protein):phosphate acyltransferase (C12:0)
   Phosphate + H+ + ddcaACP => ACP + Dodecanoly-phosphate (n-C12:0)  (cytosol)

295. Acylphosphatase (C12:0)
   H2O + Dodecanoly-phosphate (n-C12:0) => Phosphate + 2 H+ + ddca  (cytosol)

296. ijo1366_ECOLI_102_2AGPGAT120
   2-Acyl-sn-glycero-3-phosphoglycerol (n-C12:0) + ATP + ddca => PPi + AMP + Phosphatidylglycerol (didodecanoyl, n-C12:0)  (cytosol)

297. ijo1366_ECOLI_589_3OAS141
   H+ + Malonyl-acyl-carrierprotein- + Cis-dodec-5-enoyl-[acyl-carrier protein] (n-C12:1) => 3-oxo-cis-myristol-7-eoyl-[acyl-carrier protein] + CO2 + ACP  (cytosol)

298. ijo1366_ECOLI_223_3OAR141
   3-oxo-cis-myristol-7-eoyl-[acyl-carrier protein] + NADPH + H+ => (R)-3-hydroxy-cis-myristol-7-eoyl-[acyl-carrier protein] + NADP  (cytosol)

299. ijo1366_ECOLI_190_3HAD141
   (R)-3-hydroxy-cis-myristol-7-eoyl-[acyl-carrier protein] => H2O + Trans-3-cis-7-myristoleoyl-[acyl-carrier protein]  (cytosol)

300. ijo1366_ECOLI_910_EAR141y
   NADPH + H+ + Trans-3-cis-7-myristoleoyl-[acyl-carrier protein] => NADP + Cis-tetradec-7-enoyl-[acyl-carrier protein] (n-C14:1)  (cytosol)

301. ijo1366_ECOLI_884_3OAS161
   H+ + Malonyl-acyl-carrierprotein- + Cis-tetradec-7-enoyl-[acyl-carrier protein] (n-C14:1) => 3-oxo-cis-palm-9-eoyl-[acyl-carrier protein] + CO2 + ACP  (cytosol)

302. ijo1366_ECOLI_224_3OAR161
   3-oxo-cis-palm-9-eoyl-[acyl-carrier protein] + NADPH + H+ => (R)-3-hydroxy-cis-palm-9-eoyl-[acyl-carrier protein] + NADP  (cytosol)

303. ijo1366_ECOLI_191_3HAD161
   (R)-3-hydroxy-cis-palm-9-eoyl-[acyl-carrier protein] => H2O + Trans-3-cis-9-palmitoleoyl-[acyl-carrier protein]  (cytosol)

304. ijo1366_ECOLI_911_EAR161y
   NADPH + H+ + Trans-3-cis-9-palmitoleoyl-[acyl-carrier protein] => NADP + Cis-hexadec-9-enoyl-[acyl-carrier protein] (n-C16:1)  (cytosol)

305. ijo1366_ECOLI_585_3OAS60
   H+ + Malonyl-acyl-carrierprotein- + Butyryl-ACP => CO2 + ACP + 3-Oxohexanoyl-[acp]  (cytosol)

306. ijo1366_ECOLI_232_3OAR60
   NADPH + H+ + 3-Oxohexanoyl-[acp] <=> NADP + 3hhexACP  (cytosol)

307. ijo1366_ECOLI_203_3HAD60
   3hhexACP => H2O + thex2eACP  (cytosol)

308. ijo1366_ECOLI_901_EAR60x
   NADH + H+ + thex2eACP => NAD + Hexanoyl-ACP  (cytosol)

309. ijo1366_ECOLI_874_3OAS80
   H+ + Malonyl-acyl-carrierprotein- + Hexanoyl-ACP => CO2 + ACP + 3-oxooctanoyl-acp  (cytosol)

310. ijo1366_ECOLI_235_3OAR80
   NADPH + H+ + 3-oxooctanoyl-acp <=> NADP + 3hoctACP  (cytosol)

311. ijo1366_ECOLI_210_3HAD80
   3hoctACP => H2O + toct2eACP  (cytosol)

312. ijo1366_ECOLI_916_EAR80y
   NADPH + H+ + toct2eACP => NADP + ocACP  (cytosol)

313. Lipoyl(octanoyl) transferase
   H+ + ocACP => ACP + Octanoate (protein bound)  (cytosol)

314. ijo1366_ECOLI_882_3OAS100
   H+ + Malonyl-acyl-carrierprotein- + ocACP => CO2 + ACP + 3-oxodecanoyl-acp  (cytosol)

315. ijo1366_ECOLI_229_3OAR100
   NADPH + H+ + 3-oxodecanoyl-acp <=> NADP + (R)-3-Hydroxydecanoyl-[acyl-carrier protein]  (cytosol)

316. ijo1366_ECOLI_198_3HAD100
   (R)-3-Hydroxydecanoyl-[acyl-carrier protein] => H2O + tdec2eACP  (cytosol)

317. ijo1366_ECOLI_1151_T2DECAI
   tdec2eACP <=> Cis-dec-3-enoyl-[acyl-carrier protein] (n-C10:1)  (cytosol)

318. ijo1366_ECOLI_590_3OAS121
   H+ + Malonyl-acyl-carrierprotein- + Cis-dec-3-enoyl-[acyl-carrier protein] (n-C10:1) => 3-oxo-cis-dodec-5-enoyl-[acyl-carrier protein] + CO2 + ACP  (cytosol)

319. ijo1366_ECOLI_222_3OAR121
   3-oxo-cis-dodec-5-enoyl-[acyl-carrier protein] + NADPH + H+ => (R)-3-hydroxy-cis-dodec-5-enoyl-[acyl-carrier protein] + NADP  (cytosol)

320. ijo1366_ECOLI_188_3HAD121
   (R)-3-hydroxy-cis-dodec-5-enoyl-[acyl-carrier protein] => H2O + Trans-3-cis-5-dodecenoyl-[acyl-carrier protein]  (cytosol)

321. ijo1366_ECOLI_896_EAR121x
   NADH + H+ + Trans-3-cis-5-dodecenoyl-[acyl-carrier protein] => NAD + Cis-dodec-5-enoyl-[acyl-carrier protein] (n-C12:1)  (cytosol)

322. ijo1366_ECOLI_913_EAR100y
   NADPH + H+ + tdec2eACP => NADP + Decanoyl-ACP  (cytosol)

323. ijo1366_ECOLI_668_FA100ACPHi
   H2O + Decanoyl-ACP => H+ + ACP + Decanoate  (cytosol)

324. ijo1366_ECOLI_301_KAS15
   Acetyl-CoA + H+ + Malonyl-acyl-carrierprotein- => CoA + CO2 + actACP  (cytosol)

325. ijo1366_ECOLI_338_3OAR40
   NADPH + H+ + actACP <=> NADP + 3haACP  (cytosol)

326. ijo1366_ECOLI_185_3HAD40
   3haACP => H2O + but2eACP  (cytosol)

327. ijo1366_ECOLI_583_EAR40x
   NADH + H+ + but2eACP => NAD + Butyryl-ACP  (cytosol)

328. 3-Oxo-glutaryl-[ACP] methyl ester synthase
   H+ + Malonyl-acyl-carrierprotein- + Malonyl-CoA methyl ester => CoA + CO2 + 3-Oxo-glutaryl-[acyl-carrier protein] methyl ester  (cytosol)

329. 3-Oxo-glutaryl-[ACP] methyl ester reductase
   NADPH + H+ + 3-Oxo-glutaryl-[acyl-carrier protein] methyl ester => NADP + 3-Hydroxyglutaryl-[acyl-carrier protein] methyl ester  (cytosol)

330. 3-Oxo-glutaryl-[ACP] methyl ester dehydratase
   3-Hydroxyglutaryl-[acyl-carrier protein] methyl ester => H2O + Enoylglutaryl-[acyl-carrier protein] methyl ester  (cytosol)

331. Enoylglutaryl-[ACP] methyl ester reductase
   NADPH + H+ + Enoylglutaryl-[acyl-carrier protein] methyl ester => NADP + Glutaryl-[acyl-carrier protein] methyl ester  (cytosol)

332. 3-Oxo-pimeloyl-[ACP] methyl ester synthase
   H+ + Malonyl-acyl-carrierprotein- + Glutaryl-[acyl-carrier protein] methyl ester => CO2 + ACP + 3-Oxo-pimeloyl-[acyl-carrier protein] methyl ester  (cytosol)

333. 3-Oxo-pimeloyl-[ACP] methyl ester reductase
   NADPH + H+ + 3-Oxo-pimeloyl-[acyl-carrier protein] methyl ester => NADP + 3-Hydroxypimeloyl-[acyl-carrier protein] methyl ester  (cytosol)

334. 3-Oxo-pimeloyl-[ACP] methyl ester dehydratase
   3-Hydroxypimeloyl-[acyl-carrier protein] methyl ester => H2O + Enoylpimeloyl-[acyl-carrier protein] methyl ester  (cytosol)

335. Enoylpimeloyl-[ACP] methyl ester reductase
   NADPH + H+ + Enoylpimeloyl-[acyl-carrier protein] methyl ester => NADP + Pimeloyl-[acyl-carrier protein] methyl ester  (cytosol)

336. Pimeloyl-[ACP] methyl ester esterase
   H2O + Pimeloyl-[acyl-carrier protein] methyl ester => meoh + Pimeloyl-[acyl-carrier protein]  (cytosol)

337. 8-amino-7-oxononanoate synthase
   L-Alanine + Pimeloyl-[acyl-carrier protein] => CO2 + ACP + 8aonn  (cytosol)

338. ECOLI_383_AOXSr
   L-Alanine + H+ + Pimeloyl-CoA <=> CoA + CO2 + 8aonn  (cytosol)

339. ijo1366_ECOLI_281_AMAOTr
   S-Adenosyl-L-methionine + 8aonn <=> dann + amob  (cytosol)

340. ijo1366_ECOLI_453_DBTS
   ATP + CO2 + dann => ADP + Phosphate + 3 H+ + dtbt  (cytosol)

341. ECOLI_395_BTS4
   S-Adenosyl-L-methionine + S + dtbt => L-Methionine + H+ + btn + dad-5  (cytosol)

342. ijo1366_ECOLI_526_METAT
   H2O + ATP + L-Methionine => Phosphate + PPi + S-Adenosyl-L-methionine  (cytosol)

343. S-Adenosyl-L-methionine:dimethyl-sulfide S-methyltransferase
   S-Adenosyl-L-methionine + H+ + dms <=> S-Adenosyl-homocysteine + Trimethylsulfonium  (cytosol)

344. precorrin-6Y C5,15-methyltransferase (decarboxylating)
   2 S-Adenosyl-L-methionine + Cobalt-precorrin 6B <=> CO2 + 2 S-Adenosyl-homocysteine + Cobalt-precorrin 8  (cytosol)

345. ijo1366_ECOLI_6_CPPPGO2
   2 S-Adenosyl-L-methionine + cpppg3 => 2 CO2 + 2 L-Methionine + pppg9 + 2 dad-5  (cytosol)

346. ijo1366_ECOLI_2_PPPGO
   1.5 O2 + pppg9 => 3 H2O + ppp9  (cytosol)

347. ijo1366_ECOLI_754_FCLT
   Fe2+ + ppp9 => Heme + 2 H+  (cytosol)

348. ijo1366_ECOLI_769_HEMEOS
   H2O + Heme + Farnesyldiphosphate => PPi + Heme O C49H56FeN4O5  (cytosol)

349. ijo1366_ECOLI_663_5DOAN
   H2O + dad-5 => 5'-deoxyribose + Adenine  (cytosol)

350. ijo1366_ECOLI_662_PUNP2
   Phosphate + dad-2 <=> Adenine + deoxyribose-1-phosphate  (cytosol)

351. ijo1366_ECOLI_722_DURIPP
   Phosphate + Deoxyuridine <=> ura + deoxyribose-1-phosphate  (cytosol)

352. Tyrosine lyase
   NADPH + S-Adenosyl-L-methionine + L-Tyrosine => NADP + L-Methionine + H+ + 4crsol + dad-5 + dhgly  (cytosol)

353. Malonyl-CoA methyltransferase
   S-Adenosyl-L-methionine + Malonyl-CoA => S-Adenosyl-homocysteine + Malonyl-CoA methyl ester  (cytosol)

354. Acetyl-CoA C-acyltransferase (hexanoyl-CoA) (r)
   Acetyl-CoA + hxcoa <=> CoA + 3oocoa  (cytosol)

355. ijo1366_ECOLI_296_G1PACT
   Acetyl-CoA + gam1p => CoA + H+ + acgam1p  (cytosol)

356. ijo1366_ECOLI_314_UAGDP
   UTP + H+ + acgam1p => PPi + uacgam  (cytosol)

357. ijo1366_ECOLI_1156_UAGPT3
   uacgam + uagmda => udp + H+ + uaagmda  (cytosol)

358. ijo1366_ECOLI_1119_UAGCVT
   uacgam + Phosphoenolpyruvate => Phosphate + uaccg  (cytosol)

359. ijo1366_ECOLI_302_CS
   H2O + Acetyl-CoA + Oxaloacetate => CoA + H+ + Citrate  (cytosol)

360. ijo1366_ECOLI_624_CITL
   Citrate => Acetate + Oxaloacetate  (cytosol)

361. Glycine:oxaloacetate aminotransferase
   Oxaloacetate + Glycine <=> glx + L-Aspartate  (cytosol)

362. L-Kynurenine:glyoxylote aminotransferase (cyclizing)
   glx + L-Kynurenine <=> Glycine + 4-(2-Aminophenyl)-2,4-dioxobutanoate  (cytosol)

363. ijo1366_ECOLI_1146_GHMT2r
   L-Serine + Tetrahydrofolate <=> H2O + Glycine + 5-10-Methylenetetrahydrofolate  (cytosol)

364. D-threonine acetaldehyde-lyase (glycine-forming)
   D-Threonine <=> Glycine + Acetaldehyde  (cytosol)

365. ijo1366_ECOLI_506_PRAGSr
   ATP + Glycine + 5-Phosphoribosylamine <=> ADP + Phosphate + H+ + gar  (cytosol)

366. ijo1366_ECOLI_487_GART
   ATP + for + gar => ADP + Phosphate + H+ + fgam  (cytosol)

367. ijo1366_ECOLI_43_GARFT
   10-Formyltetrahydrofolate + gar <=> H+ + Tetrahydrofolate + fgam  (cytosol)

368. ijo1366_ECOLI_42_AICART
   10-Formyltetrahydrofolate + aicar <=> Tetrahydrofolate + fprica  (cytosol)

369. ijo1366_ECOLI_946_IMPC
   H2O + imp <=> fprica  (cytosol)

370. ijo1366_ECOLI_484_PRFGS
   H2O + ATP + L-Glutamine + fgam => ADP + Phosphate + L-Glutamate + H+ + fpram  (cytosol)

371. ijo1366_ECOLI_257_LEUTAi
   L-Glutamate + 4mop => 2-Oxoglutarate + L-Leucine  (cytosol)

372. ijo1366_ECOLI_822_GLUDy
   H2O + NADP + L-Glutamate <=> NADPH + 2-Oxoglutarate + H+ + NH3  (cytosol)

373. ijo1366_ECOLI_368_GLUSy
   NADPH + 2-Oxoglutarate + L-Glutamine + H+ => NADP + 2 L-Glutamate  (cytosol)

374. ijo1366_ECOLI_471_DHFS
   ATP + L-Glutamate + dhpt => ADP + Phosphate + H+ + dhf  (cytosol)

375. ijo1366_ECOLI_823_HSTPT
   L-Glutamate + imacp => 2-Oxoglutarate + hisp  (cytosol)

376. ijo1366_ECOLI_372_PHETA1
   2-Oxoglutarate + L-Phenylalanine <=> L-Glutamate + phpyr  (cytosol)

377. ijo1366_ECOLI_502_GLNS
   ATP + L-Glutamate + NH3 => ADP + Phosphate + L-Glutamine + H+  (cytosol)

378. ijo1366_ECOLI_498_GMPS2
   H2O + ATP + L-Glutamine + xmp => PPi + AMP + L-Glutamate + 2 H+ + GMP  (cytosol)

379. ijo1366_ECOLI_820_GLUR
   glu-D <=> L-Glutamate  (cytosol)

380. L-Glutamate:oxygen oxidoreductase (deaminating)
   H2O + O2 + L-Glutamate <=> NH3 + 2-Oxoglutarate + H2O2  (cytosol)

381. Thymine,2-oxoglutarate:oxygen oxidoreductase (7-hydroxylating)
   O2 + 2-Oxoglutarate + thym <=> CO2 + Succinate + 5-Hydroxymethyluracil  (cytosol)

382. ijo1366_ECOLI_461_SUCOAS
   ATP + CoA + Succinate <=> ADP + Phosphate + Succinyl-CoA  (cytosol)

383. ijo1366_ECOLI_824_OHPBAT
   L-Glutamate + ohpb <=> 2-Oxoglutarate + 4-(Phosphonooxy)-threonine  (cytosol)

384. 4-(phosphonooxy)threonine:NAD oxidoreductase
   NAD + 4-(Phosphonooxy)-threonine <=> NADH + CO2 + H+ + 3-Amino-2-oxopropyl phosphate  (cytosol)

385. ECOLI_151_UNK3
   2kmb + L-Glutamate => 2-Oxoglutarate + L-Methionine  (cytosol)

386. ijo1366_ECOLI_850_GMPR
   NADPH + 2 H+ + GMP => NADP + imp + NH3  (cytosol)

387. ijo1366_ECOLI_439_ADSS
   GTP + L-Aspartate + imp => Phosphate + gdp + 2 H+ + dcamp  (cytosol)

388. ijo1366_ECOLI_671_ADSL1r
   dcamp <=> AMP + fum  (cytosol)

389. ijo1366_ECOLI_426_ARGSL
   argsuc <=> L-Arginine + fum  (cytosol)

390. ijo1366_ECOLI_424_ARGDC
   L-Arginine + H+ => CO2 + agm  (cytosol)

391. Fumarate dependent DHORD
   fum + dhor-S => Succinate + orot  (cytosol)

392. ijo1366_ECOLI_1114_ORPT
   PPi + orot5p <=> PRPP + orot  (cytosol)

393. ijo1366_ECOLI_1128_XPPT
   PRPP + xan => PPi + xmp  (cytosol)

394. ijo1366_ECOLI_1037_NTD10
   H2O + xmp => Phosphate + xtsn  (cytosol)

395. ijo1366_ECOLI_818_GLUPRT
   H2O + L-Glutamine + PRPP => PPi + L-Glutamate + 5-Phosphoribosylamine  (cytosol)

396. ijo1366_ECOLI_869_GUAPRT
   PRPP + gua => PPi + GMP  (cytosol)

397. ijo1366_ECOLI_414_ANPRT
   anth + PRPP => PPi + pran  (cytosol)

398. ijo1366_ECOLI_1125_PRAIi
   pran => 2cpr5p  (cytosol)

399. ijo1366_ECOLI_125_IGPS
   H+ + 2cpr5p => H2O + CO2 + 3ig3p  (cytosol)

400. ijo1366_ECOLI_548_ATPPRT
   ATP + PRPP => PPi + prbatp  (cytosol)

401. ijo1366_ECOLI_1009_PRATPP
   H2O + prbatp => PPi + H+ + prbamp  (cytosol)

402. ijo1366_ECOLI_1008_PRAMPC
   H2O + prbamp => prfp  (cytosol)

403. ijo1366_ECOLI_1126_PRMICI
   prfp <=> prlp  (cytosol)

404. ijo1366_ECOLI_819_IG3PS
   L-Glutamine + prlp => L-Glutamate + H+ + eig3p + aicar  (cytosol)

405. ijo1366_ECOLI_729_IGPDH
   eig3p => H2O + imacp  (cytosol)

406. ijo1366_ECOLI_73_ADSL2r
   25aics <=> fum + aicar  (cytosol)

407. ijo1366_ECOLI_734_GF6PTA
   L-Glutamine + D-fructose-6-phosphate => L-Glutamate + gam6p  (cytosol)

408. ijo1366_ECOLI_795_PGAMT
   gam1p <=> gam6p  (cytosol)

409. ijo1366_ECOLI_621_ANS
   L-Glutamine + chor => Pyruvate + L-Glutamate + H+ + anth  (cytosol)

410. ijo1366_ECOLI_497_CTPS2
   H2O + ATP + L-Glutamine + UTP => ADP + Phosphate + L-Glutamate + CTP + 2 H+  (cytosol)

411. ijo1366_ECOLI_650_KDOCT2
   CTP + KDO => PPi + ckdo  (cytosol)

412. ijo1366_ECOLI_451_NDPK3
   ATP + cdp <=> ADP + CTP  (cytosol)

413. ijo1366_ECOLI_156_MEPCT
   CTP + H+ + 2me4p => PPi + 4c2me  (cytosol)

414. ijo1366_ECOLI_252_CDPMEK
   ATP + 4c2me => 2-phospho-4-(cytidine 5'-diphospho)-2-C-methyl-D-erythritol + ADP + H+  (cytosol)

415. ijo1366_ECOLI_171_MECDPS
   2-phospho-4-(cytidine 5'-diphospho)-2-C-methyl-D-erythritol => CMP + 2mecdp  (cytosol)

416. 2C-methyl-D-erythritol 2,4 cyclodiphosphate dehydratase
   H+ + 2 flxr + 2mecdp => H2O + 2 flxso + h2mb4p  (cytosol)

417. ECOLI_758_FLDR
   NADPH + H+ + flxso => NADP + flxr  (cytosol)

418. Ribonucleoside-triphosphate reductase (CTP) (flavodoxin)
   CTP + 2 H+ + 2 flxr => H2O + dCTP + 2 flxso  (cytosol)

419. Flavodoxin reductase (NADPH)
   NADPH + 2 flxso => NADP + H+ + 2 flxr  (cytosol)

420. ECOLI_640_RNTR3c
   CTP + flxr => H2O + dCTP + flxso  (cytosol)

421. Ribonucleoside-triphosphate reductase (GTP) (flavodoxin)
   GTP + 2 H+ + 2 flxr => H2O + dGTP + 2 flxso  (cytosol)

422. ECOLI_485_RNTR1c
   ATP + flxr => H2O + dATP + flxso  (cytosol)

423. dATP:D-hexose 6-phosphotransferase
   fru + dATP <=> D-fructose-6-phosphate + dadp  (cytosol)

424. ADP:D-fructose-6-phosphate 1-phosphotransferase
   ADP + D-fructose-6-phosphate <=> AMP + D-fructose-1,6-bisphosphate  (cytosol)

425. Pyrophosphate:D-fructose-6-phosphate 1-phosphotransferase
   PPi + D-fructose-6-phosphate <=> Phosphate + D-fructose-1,6-bisphosphate  (cytosol)

426. ijo1366_ECOLI_752_FBP
   H2O + D-fructose-1,6-bisphosphate => Phosphate + D-fructose-6-phosphate  (cytosol)

427. ijo1366_ECOLI_392_ALLULPE
   Allulose 6-phosphate <=> D-fructose-6-phosphate  (cytosol)

428. ijo1366_ECOLI_787_PGI
   D-glucose-6-phosphate <=> D-fructose-6-phosphate  (cytosol)

429. ijo1366_ECOLI_1103_SBTPD
   NAD + sbt6p <=> NADH + H+ + D-fructose-6-phosphate  (cytosol)

430. ijo1366_ECOLI_736_F6PA
   D-fructose-6-phosphate <=> dha + DL-Glyceraldehyde 3-phosphate  (cytosol)

431. ijo1366_ECOLI_686_DHAPT
   Phosphoenolpyruvate + dha => Pyruvate + Glycerone-phosphate  (cytosol)

432. Ribonucleoside-triphosphate reductase (ATP) (flavodoxin)
   ATP + 2 H+ + 2 flxr => H2O + dATP + 2 flxso  (cytosol)

433. ijo1366_ECOLI_872_IPDPS
   NADH + H+ + h2mb4p => H2O + NAD + ipdp  (cytosol)

434. ijo1366_ECOLI_767_OCTDPS
   5 ipdp + Farnesyldiphosphate => 5 PPi + octdp  (cytosol)

435. ijo1366_ECOLI_255_HBZOPT
   4hbz + octdp => PPi + 3ophb  (cytosol)

436. ijo1366_ECOLI_239_OPHBDC
   H+ + 3ophb => CO2 + 2-Octaprenylphenol  (cytosol)

437. ijo1366_ECOLI_170_OPHHX3
   3 H2O + 2 ATP + NAD + 2-Octaprenylphenol => NADH + 2 ADP + 2 Phosphate + 3 H+ + 2-Octaprenyl-6-hydroxyphenol  (cytosol)

438. ijo1366_ECOLI_853_GRTT
   ipdp + Geranyldiphosphate => PPi + Farnesyldiphosphate  (cytosol)

439. 2-trans,6-trans-farnesyl-diphosphate 2-cis-trans-isomerase
   Farnesyldiphosphate <=> (2Z,6E)-Farnesyl diphosphate  (cytosol)

440. Undecaprenyl diphosphate synthase
   8 ipdp + Farnesyldiphosphate => 8 PPi + udcpdp  (cytosol)

441. Undecaprenyl-diphosphatase
   H2O + udcpdp => Phosphate + H+ + Undecaprenylphosphate  (cytosol)

442. ijo1366_ECOLI_1161_PAPPT3
   Undecaprenylphosphate + UDP-N-acetylmuramoyl-L-Ala-D-gamma-Glu-6-carboxy-L-Lys-(D-Ala)2 => ump + uagmda  (cytosol)

443. ijo1366_ECOLI_707_DMATT
   ipdp + dmpp => PPi + Geranyldiphosphate  (cytosol)

444. ijo1366_ECOLI_871_DMPPS
   NADH + H+ + h2mb4p => H2O + NAD + dmpp  (cytosol)

445. ECOLI_157_MECDPDH2
   NADH + 2mecdp => H2O + NAD + h2mb4p  (cytosol)

446. Molybdopterin cytidine dinucleotide synthase
   CTP + H+ + Molybdenum cofactor; C18237 => PPi + Molybdopterin cytosine dinucleotide  (cytosol)

447. ijo1366_ECOLI_649_NTPP4
   H2O + CTP => PPi + CMP + H+  (cytosol)

448. ijo1366_ECOLI_259_PPNCL2
   CTP + L-Cysteine + 4-phosphopantothenate => PPi + CMP + H+ + (R)-4'-Phosphopantothenoyl-L-cysteine  (cytosol)

449. ijo1366_ECOLI_260_PPCDC
   H+ + (R)-4'-Phosphopantothenoyl-L-cysteine => CO2 + pan4p  (cytosol)

450. ijo1366_ECOLI_521_PTPATi
   ATP + H+ + pan4p => PPi + dpcoa  (cytosol)

451. ijo1366_ECOLI_474_DPCOAK
   ATP + dpcoa => ADP + CoA + H+  (cytosol)

452. ijo1366_ECOLI_620_ADCS
   L-Glutamine + chor => L-Glutamate + 4adcho  (cytosol)

453. ijo1366_ECOLI_937_HISTP
   H2O + hisp => Phosphate + histd  (cytosol)

454. ijo1366_ECOLI_488_PRAIS
   ATP + fpram => ADP + Phosphate + 2 H+ + air  (cytosol)

455. ijo1366_ECOLI_364_AMPMS2
   H2O + NAD + air => NADH + 2 for + 3 H+ + 4ampm  (cytosol)

456. ijo1366_R07290
   oxa + forcoa <=> for + oxalcoa  (cytosol)

457. ijo1366_ECOLI_251_PMPK
   ATP + 4ampm => ADP + 2mahmp  (cytosol)

458. ijo1366_ECOLI_152_TMPPP
   H+ + 4mpetz + 2mahmp => PPi + thmmp  (cytosol)

459. ijo1366_ECOLI_564_TMPK
   ATP + thmmp => ADP + TPP  (cytosol)

460. ijo1366_ECOLI_733_ALCD2x
   NAD + etoh <=> NADH + H+ + Acetaldehyde  (cytosol)

461. ijo1366_ECOLI_721_TMDS
   5-10-Methylenetetrahydrofolate + dump => dtmp + dhf  (cytosol)

462. ijo1366_ECOLI_476_DTMPK
   ATP + dtmp <=> ADP + dTDP  (cytosol)

463. ijo1366_ECOLI_475_NDPK4
   ATP + dTDP <=> ADP + TTP  (cytosol)

464. ijo1366_ECOLI_440_ASP1DC
   L-Aspartate + H+ => CO2 + ala-B  (cytosol)

465. ijo1366_ECOLI_378_PANTS
   ATP + ala-B + pant-R => PPi + AMP + H+ + pnto-R  (cytosol)

466. ijo1366_ECOLI_545_PNTK
   ATP + pnto-R => ADP + H+ + 4-phosphopantothenate  (cytosol)

467. ijo1366_ECOLI_434_ASNS2
   ATP + L-Aspartate + NH3 => PPi + AMP + H+ + L-Asparagine  (cytosol)

468. ijo1366_ECOLI_429_ASNN
   H2O + L-Asparagine => L-Aspartate + NH3  (cytosol)

469. ijo1366_ECOLI_262_PRASCS
   ATP + L-Aspartate + 5aizc => ADP + Phosphate + H+ + 25aics  (cytosol)

470. ijo1366_ECOLI_437_ASPCT
   L-Aspartate + cbp => Phosphate + H+ + cbasp  (cytosol)

471. ijo1366_ECOLI_694_DHORTS
   H2O + dhor-S <=> H+ + cbasp  (cytosol)

472. ijo1366_ECOLI_441_ASPO4
   L-Aspartate + mql7 => H+ + Menaquinol + iasp  (cytosol)

473. ijo1366_ECOLI_443_ASPO3
   L-Aspartate + Q => H+ + QH2 + iasp  (cytosol)

474. ijo1366_ECOLI_36_QMO2
   2 O2 + QH2 => 2 H+ + Q + 2 O2-  (cytosol)

475. ijo1366_ECOLI_1067_L_LACD2
   lac-L + Q => Pyruvate + QH2  (cytosol)

476. ijo1366_ECOLI_432_ARGSS
   ATP + L-Aspartate + citr-L => PPi + AMP + H+ + argsuc  (cytosol)

477. ijo1366_ECOLI_436_ASPK
   ATP + L-Aspartate <=> ADP + 4-Phospho-L-aspartate  (cytosol)

478. ijo1366_ECOLI_444_ASAD
   NADP + Phosphate + aspsa <=> NADPH + H+ + 4-Phospho-L-aspartate  (cytosol)